Vitamin B6 metabolism in Gardnerella vaginalis 0288E
Subsystem of 698952.3 (emmamglass/bacterialvaginosis_interactions), a genome-scale metabolic model of Gardnerella vaginalis 0288E. It holds 4 reactions and 2 genes.
The model file names no subsystems; reactions are grouped by the subsystem or pathway that their identifiers have in BiGG, VMH, KEGG or MetaCyc, so a group may be only a fragment of its pathway.
The model names genes by KEGG entries, such as gvg:HMPREF0421_20336. These are probably homologs, not this organism's own genes.

- Pyridoxol + NADP <=> Pyridoxal + NADPH + H+ in the cytosol. PYRIDOXINE-4-DEHYDROGENASE-RXN (EC 1.1.1.65), encoded by gvg:HMPREF0421_20336.
- 4-(Phosphonooxy)-threonine + H2O => 4-Hydroxy-L-threonine + Phosphate in the cytosol. O-Phospho-4-hydroxy-L-threonine phospho-lyase (adding water) (EC 4.2.3.1), encoded by gvh:HMPREF9231_0704.
- L-Glutamine + Glyceraldehyde3-phosphate + D-Ribulose5-phosphate => Pyridoxal phosphate + 3 H2O + Phosphate + L-Glutamate + H+ in the cytosol. Pyridoxal 5-Phosphate Synthase, no gene assigned.
- Pyridoxal phosphate + H2O => Pyridoxal + Phosphate in the cytosol. pyridoxal-5'-phosphate phosphohydrolase (EC 3.1.3.74), no gene assigned.

Genes: gvg:HMPREF0421_20336, gvh:HMPREF9231_0704